1124_or_mb1_mdr_rdr_dp_mb2_lib_bz_fix (JorgeAEP/JorgeEspejel_MasterThesis): Arginine and proline metabolism
Organism: an organism or community that the file does not name
34 reactions and 31 genes.
The model file names no subsystems; reactions are grouped by the subsystem or pathway that their identifiers have in BiGG, VMH, KEGG or MetaCyc, so a group may be only a fragment of its pathway.

1. Acetylglutamate kinase, EC 2.7.2.8
   N-Acetyl-L-glutamate + ATP -> N-Acetyl-L-glutamyl 5-phosphate + ADP  (cytosol)
   Genes: NDLJNA_00285
   Rhea 14629, 14630; KEGG R02649; MetaNetX MNXR95256

2. N-acetyl-g-glutamyl-phosphate reductase, EC 1.2.1.38
   N-Acetyl-L-glutamate 5-semialdehyde + NADP+ + Phosphate <-> N-Acetyl-L-glutamyl 5-phosphate + H+ + NADPH  (cytosol)
   Genes: NDLJNA_00290
   Rhea 21588, 21589; KEGG R03443; MetaNetX MNXR95530

3. Acetylornithine deacetylase, EC 3.5.1.14, 3.5.1.16
   N2-Acetyl-L-ornithine + H2O -> Acetate + Ornithine  (cytosol)
   Genes: NDLJNA_00284
   Rhea 15941, 15942; KEGG R00669; MetaNetX MNXR95377

4. Ornithine carbamoyltransferase, EC 2.1.3.3
   Carbamoyl phosphate + Ornithine <-> L-Citrulline + H+ + Phosphate  (cytosol)
   Genes: NDLJNA_00286
   Rhea 19513, 19514; KEGG R01398; MetaNetX MNXR102137

5. Argininosuccinate synthase, EC 6.3.4.5
   L-Aspartate + ATP + L-Citrulline -> AMP + N(omega)-(L-Arginino)succinate + H+ + Diphosphate  (cytosol)
   Genes: NDLJNA_00283 or NDLJNA_00291
   Rhea 10932, 10933; KEGG R01954; MetaNetX MNXR138060

6. Argininosuccinate lyase, EC 4.3.2.1
   N(omega)-(L-Arginino)succinate <-> L-Arginine + Fumarate  (cytosol)
   Genes: NDLJNA_00283
   Rhea 24020, 24021; KEGG R01086; MetaNetX MNXR138059

7. Arginine decarboxylase, EC 4.1.1.19
   L-Arginine + H+ -> Agmatine + CO2  (cytosol)
   Genes: NDLJNA_04497
   Rhea 17641, 17642; KEGG R00566; MetaNetX MNXR95940

8. Agmatinase, EC 3.5.3.11
   Agmatine + H2O -> Putrescine + Urea  (cytosol)
   Genes: NDLJNA_03667
   Rhea 13929, 13930; KEGG R01157; MetaNetX MNXR95554

9. Putrescine acetyltransferase, EC 2.3.1.57
   Acetyl-CoA + Putrescine -> N Acetylputrescine + CoA + H+  (cytosol)
   Genes: NDLJNA_02214 or NDLJNA_02370 or NDLJNA_02686
   Rhea 25181, 25182; KEGG R01154; MetaNetX MNXR103335

10. N acetylputrescine oxygen oxireductase  deaminating, EC 1.4.3.4
   N Acetylputrescine + H2O + O2 -> Hydrogen peroxide + N4 Acetylaminobutanal + Ammonium  (cytosol)
   KEGG R04025; MetaNetX MNXR95900

11. N4 AcetylaminobutanalNAD oxidoreductase, EC 1.2.1.3
   H2O + N4 Acetylaminobutanal + NAD+ -> 4 Acetamidobutanoate + 2 H+ + NADH  (cytosol)
   Genes: NDLJNA_02076 or NDLJNA_03637 or NDLJNA_04639
   Rhea 31231, 31232; KEGG R05050; MetaNetX MNXR101805

12. Putrescine Transaminase, EC 2.6.1.29, 2.6.1.82
   2-Oxoglutarate + Putrescine -> 4-Aminobutanal + L-Glutamate  (cytosol)
   Genes: NDLJNA_00580
   Rhea 23816, 23817; KEGG R01155; MetaNetX MNXR103337

13. Aminobutyraldehyde dehydrogenase, EC 1.2.1.-, 1.2.1.19, 1.2.1.3
   4-Aminobutanal + H2O + NAD+ -> 4-Aminobutanoate + 2 H+ + NADH  (cytosol)
   Genes: NDLJNA_01644 or NDLJNA_03637 or NDLJNA_04639
   Rhea 19105, 19106; KEGG R02549; MetaNetX MNXR95191

14. Acetylornithine transaminase, EC 2.6.1.11
   N2-Acetyl-L-ornithine + 2-Oxoglutarate <-> N-Acetyl-L-glutamate 5-semialdehyde + L-Glutamate  (cytosol)
   Genes: NDLJNA_00289 or NDLJNA_00580
   Rhea 18049, 18050; KEGG R02283; MetaNetX MNXR95388

15. Glutamate 5-kinase, EC 2.7.2.11
   ATP + L-Glutamate -> ADP + L-Glutamate 5-phosphate  (cytosol)
   Genes: NDLJNA_00287
   Rhea 14877, 14878; KEGG R00239; MetaNetX MNXR100277

16. Glutamate-5-semialdehyde dehydrogenase, EC 1.2.1.41
   L-Glutamate 5-phosphate + H+ + NADPH -> L-Glutamate 5-semialdehyde + NADP+ + Phosphate  (cytosol)
   Genes: NDLJNA_00288
   Rhea 19541, 19542; KEGG R03313; MetaNetX MNXR99896

17. L-glutamate 5-semialdehyde dehydratase (spontaneous)
   L-Glutamate 5-semialdehyde -> 1-Pyrroline-5-carboxylate + H2O + H+  (cytosol)
   Genes: none (spontaneous)
   Rhea 28234, 28235; KEGG R03314; MetaNetX MNXR99897

18. 1-pyrroline-5-carboxylate dehydrogenase, EC 1.2.1.88, 1.5.1.12
   1-Pyrroline-5-carboxylate + 2 H2O + NAD+ -> L-Glutamate + H+ + NADH  (cytosol)
   Genes: NDLJNA_01517
   Rhea 16417, 16418; KEGG R00707; MetaNetX MNXR102301

19. Ornithine transaminase, EC 2.6.1.13
   2-Oxoglutarate + Ornithine <-> L-Glutamate 5-semialdehyde + L-Glutamate  (cytosol)
   Genes: NDLJNA_00580 or NDLJNA_03685
   Rhea 25160, 25161; KEGG R00667; MetaNetX MNXR102220

20. Pyrroline-5-carboxylate reductase, EC 1.5.1.2
   1-Pyrroline-5-carboxylate + 2 H+ + NADPH -> NADP+ + L-Proline  (cytosol)
   Genes: NDLJNA_02404
   Rhea 14109, 14110; KEGG R01251; MetaNetX MNXR102302

21. PROR
   L-Proline <-> D-Proline  (cytosol)
   Genes: NDLJNA_01155 or NDLJNA_02588

22. Pyrroline-5-carboxylate reductase(nadh), EC 1.5.1.2, 1.5.99.8
   1-Pyrroline-5-carboxylate + 2 H+ + NADH -> NAD+ + L-Proline  (cytosol)
   Genes: NDLJNA_02404
   Rhea 14105, 14106; KEGG R01248; MetaNetX MNXR102303

23. Spermidine synthase, EC 2.5.1.16
   S-Adenosylmethioninamine + Putrescine -> 5-Methylthioadenosine + H+ + Spermidine  (cytosol)
   Genes: NDLJNA_04487
   Rhea 12721, 12722; KEGG R01920; MetaNetX MNXR95860

24. Methylthioadenosine nucleosidase, EC 3.2.2.16, 3.2.2.9
   5-Methylthioadenosine + H2O -> 5-Methylthio-D-ribose + Adenine  (cytosol)
   Genes: NDLJNA_04375
   Rhea 13617, 13618; KEGG R01401; MetaNetX MNXR101744

25. 5-methylthioribose kinase, EC 2.7.1.100
   5-Methylthio-D-ribose + ATP -> 5-Methylthio-5-deoxy-D-ribose 1-phosphate + ADP + H+  (cytosol)
   Rhea 22312, 22313; KEGG R04143; MetaNetX MNXR101760

26. 5-methylthioribose-1-phosphate isomerase, EC 5.3.1.23
   5-Methylthio-5-deoxy-D-ribose 1-phosphate <-> 5-Methylthio-5-deoxy-D-ribulose 1-phosphate  (cytosol)
   Rhea 19989, 19990; KEGG R04420; MetaNetX MNXR101759

27. Adenosylmethionine decarboxylase, EC 4.1.1.50
   S-Adenosyl-L-methionine + H+ -> S-Adenosylmethioninamine + CO2  (cytosol)
   Rhea 15981, 15982; KEGG R00178; MetaNetX MNXR95455

28. Aminopeptidase (pro-gly)
   H2O + L-Prolinylglycine -> Glycine + L-Proline  (cytosol)
   Genes: NDLJNA_00293 or NDLJNA_00808
   Rhea 28799, 28800; MetaNetX MNXR95829

29. Arginine decarboxylase, EC 4.1.1.19
   L-Arginine + H+ -> Agmatine + CO2  (periplasm)
   Genes: NDLJNA_04497
   Rhea 17641, 17642; KEGG R00566; MetaNetX MNXR95940

30. Carbamoyl-phosphate synthase (glutamine-hydrolysing), EC 6.3.5.5
   2 ATP + L-Glutamine + H2O + Bicarbonate -> 2 ADP + Carbamoyl phosphate + L-Glutamate + 2 H+ + Phosphate  (cytosol)
   Genes: NDLJNA_02925 or NDLJNA_03177 or (NDLJNA_02925 and NDLJNA_03177) or NDLJNA_03177
   Rhea 18633, 18634; KEGG R00575; MetaNetX MNXR96485

31. L hydroxyproline reductase  NADP, EC 1.5.1.12, 1.5.1.2
   L 1 Pyrroline 3 hydroxy 5 carboxylate + 2 H+ + NADPH <-> Trans 4 Hydroxy L proline + NADP+  (cytosol)
   KEGG R03293; MetaNetX MNXR100699

32. L-1-pyrroline-3-hydroxy-5-carboxylate dehydrogenase, EC 1.2.1.88, 1.5.1.12
   L 1 Pyrroline 3 hydroxy 5 carboxylate + 2 H2O + NAD+ -> L erythro 4 Hydroxyglutamate + H+ + NADH  (cytosol)
   Rhea 31155, 31156; KEGG R04444; MetaNetX MNXR102616

33. L erythro 4 Hydroxyglutamate2 oxoglutarate aminotransferase, EC 2.6.1.23
   2-Oxoglutarate + L erythro 4 Hydroxyglutamate -> 4 Hydroxy 2 oxoglutarate + L-Glutamate  (cytosol)
   Genes: NDLJNA_01521
   MetaNetX MNXR97908

34. Succinate-semialdehyde dehydrogenase (NADP), EC 1.2.1.16, 1.2.1.79
   H2O + NADP+ + Succinic semialdehyde -> 2 H+ + NADPH + Succinate  (cytosol)
   Genes: NDLJNA_01644
   Rhea 13213, 13214; KEGG R00714; MetaNetX MNXR104541